# Biosynthesis of secondary metabolites - Austrofundulus limnaeus (annual killifish) (part 1 of 3)
KEGG pathway alim01110
Organism: Austrofundulus limnaeus (annual killifish) (Eukaryotes > Animals > Fishes > other Teleostei)
Genes are placed on KEGG's reference pathway by orthology. The organism may not use every step.
Class: Pathway map

[Heme biosynthesis, animals and fungi, glycine => heme (module M00868, complete in this genome)]
Step 1: Glycine <=> 5-Aminolevulinate. Succinyl-CoA + Glycine <=> 5-Aminolevulinate + CoA + CO2 (R00830, EC 2.3.1.37). Catalysed by 5-aminolevulinate synthase: alas1 (106514719), alas2 (106524166).
Step 2: 5-Aminolevulinate <=> Porphobilinogen. 2 5-Aminolevulinate <=> Porphobilinogen + 2 H2O (R00036, EC 4.2.1.24). Catalysed by porphobilinogen synthase: alad (106527641).
Step 3: Porphobilinogen <=> Hydroxymethylbilane. 4 Porphobilinogen + H2O <=> Hydroxymethylbilane + 4 Ammonia (R00084, EC 2.5.1.61). Catalysed by hydroxymethylbilane synthase: hmbs (106527860).
Step 4: Hydroxymethylbilane <=> Uroporphyrinogen III. Hydroxymethylbilane <=> Uroporphyrinogen III + H2O (R03165, EC 4.2.1.75). Catalysed by uroporphyrinogen-III synthase: uros (106516606).
Step 5: Uroporphyrinogen III <=> Coproporphyrinogen III. Uroporphyrinogen III <=> Coproporphyrinogen III + 4 CO2 (R03197, EC 4.1.1.37). Catalysed by uroporphyrinogen decarboxylase: urod (106514932).
Step 6: Coproporphyrinogen III <=> Protoporphyrinogen IX. Coproporphyrinogen III + Oxygen <=> Protoporphyrinogen IX + 2 CO2 + 2 H2O (R03220, EC 1.3.3.3). Catalysed by coproporphyrinogen III oxidase: cpox (106511618).
Step 7: Protoporphyrinogen IX <=> Protoporphyrin. Protoporphyrinogen IX + 3 Oxygen <=> Protoporphyrin + 3 Hydrogen peroxide (R03222, EC 1.3.3.4). Catalysed by protoporphyrinogen/coproporphyrinogen III oxidase: ppox (106532775).
Step 8: Protoporphyrin <=> Heme. Protoporphyrin + Fe2+ <=> Heme + 2 H+ (R00310, EC 4.98.1.1). Catalysed by protoporphyrin/coproporphyrin ferrochelatase: 106511235, fech (106530888).

[C10-C20 isoprenoid biosynthesis, non-plant eukaryotes (module M00367, complete in this genome)]
Step 1: Dimethylallyl diphosphate + Isopentenyl diphosphate <=> Geranyl diphosphate. Dimethylallyl diphosphate + Isopentenyl diphosphate <=> Diphosphate + Geranyl diphosphate (R01658, EC 2.5.1.1). Catalysed by farnesyl diphosphate synthase: fdps (106531569); geranylgeranyl diphosphate synthase, type III: ggps1 (106515876).
Step 2: Geranyl diphosphate + Isopentenyl diphosphate <=> trans,trans-Farnesyl diphosphate. Geranyl diphosphate + Isopentenyl diphosphate <=> Diphosphate + trans,trans-Farnesyl diphosphate (R02003, EC 2.5.1.10). Catalysed by farnesyl diphosphate synthase: fdps; geranylgeranyl diphosphate synthase, type III: ggps1.
Step 3: trans,trans-Farnesyl diphosphate + Isopentenyl diphosphate <=> Geranylgeranyl diphosphate. trans,trans-Farnesyl diphosphate + Isopentenyl diphosphate <=> Diphosphate + Geranylgeranyl diphosphate (R02061, EC 2.5.1.29). Catalysed by geranylgeranyl diphosphate synthase, type III: ggps1.

[Ergocalciferol biosynthesis, FPP => ergosterol/ergocalciferol (module M00102, partly present)]
Step 1: trans,trans-Farnesyl diphosphate <=> Presqualene diphosphate. 2 trans,trans-Farnesyl diphosphate <=> Diphosphate + Presqualene diphosphate (R00702, EC 2.5.1.21). Catalysed by farnesyl-diphosphate farnesyltransferase: fdft1 (106516931).
Step 2: Presqualene diphosphate <=> Squalene. Presqualene diphosphate + NADPH + H+ <=> Diphosphate + Squalene + NADP+ (R02872, EC 2.5.1.21). Catalysed by farnesyl-diphosphate farnesyltransferase: fdft1.
Step 3: Squalene <=> (S)-2,3-Epoxysqualene. Squalene + Oxygen + [Reduced NADPH---hemoprotein reductase] <=> (S)-2,3-Epoxysqualene + [Oxidized NADPH---hemoprotein reductase] + H2O (R02874, EC 1.14.14.17). Catalysed by squalene monooxygenase: sqlea (106523620).
Step 4: (S)-2,3-Epoxysqualene <=> Lanosterol (R03199, EC 5.4.99.7). Catalysed by lanosterol synthase: lss (106529310), 106529311.
Step 5: Lanosterol <=> 4,4-Dimethyl-5alpha-cholesta-8,14,24-trien-3beta-ol. Lanosterol + 3 [Reduced NADPH---hemoprotein reductase] + 3 Oxygen <=> 4,4-Dimethyl-5alpha-cholesta-8,14,24-trien-3beta-ol + Formate + 3 [Oxidized NADPH---hemoprotein reductase] + 4 H2O (R05640, EC 1.14.14.154). Catalysed by sterol 14alpha-demethylase: cyp51a1 (106518131).
Step 6: 4,4-Dimethyl-5alpha-cholesta-8,14,24-trien-3beta-ol <=> 14-Demethyllanosterol. 14-Demethyllanosterol + NADP+ <=> 4,4-Dimethyl-5alpha-cholesta-8,14,24-trien-3beta-ol + NADPH + H+ (R05639, EC 1.3.1.70). Catalysed by Delta14-sterol reductase: tm7sf2 (106523126); Delta14-sterol reductase (lamin-B receptor): 106532953.
Step 7: 14-Demethyllanosterol <=> 4alpha-Methylzymosterol-4-carboxylate. 14-Demethyllanosterol + 6 Ferrocytochrome b5 + 3 Oxygen + 6 H+ <=> 4alpha-Methylzymosterol-4-carboxylate + 6 Ferricytochrome b5 + 4 H2O (R07509, EC 1.14.18.9). Catalysed by methylsterol monooxygenase: msmo1 (106525846).
Step 8: 4alpha-Methylzymosterol-4-carboxylate <=> 3-Keto-4-methylzymosterol. 4alpha-Methylzymosterol-4-carboxylate + NADP+ <=> 3-Keto-4-methylzymosterol + NADPH + H+ + CO2 (R07494, EC 1.1.1.170). Catalysed by sterol-4alpha-carboxylate 3-dehydrogenase (decarboxylating): nsdhl (106515962).
Step 9: 3-Keto-4-methylzymosterol <=> 4alpha-Methylzymosterol. 3-Keto-4-methylzymosterol + NADPH + H+ <=> 4alpha-Methylzymosterol + NADP+ (R07495, EC 1.1.1.270). Catalysed by 17beta-estradiol 17-dehydrogenase / 3beta-hydroxysteroid 3-dehydrogenase: hsd17b7 (106528419).
Step 10: 4alpha-Methylzymosterol <=> 4alpha-Carboxy-5alpha-cholesta-8,24-dien-3beta-ol. 4alpha-Methylzymosterol + 6 Ferrocytochrome b5 + 3 Oxygen + 6 H+ <=> 4alpha-Carboxy-5alpha-cholesta-8,24-dien-3beta-ol + 6 Ferricytochrome b5 + 4 H2O (R12403, EC 1.14.18.9). Catalysed by methylsterol monooxygenase: msmo1.
Step 11: 4alpha-Carboxy-5alpha-cholesta-8,24-dien-3beta-ol <=> Zymosterone. 4alpha-Carboxy-5alpha-cholesta-8,24-dien-3beta-ol + NADP+ <=> Zymosterone + NADPH + H+ + CO2 (R12404, EC 1.1.1.170). Catalysed by sterol-4alpha-carboxylate 3-dehydrogenase (decarboxylating): nsdhl.
Step 12: Zymosterone <=> Zymosterol. Zymosterone + NADPH + H+ <=> Zymosterol + NADP+ (R12405, EC 1.1.1.270). Catalysed by 17beta-estradiol 17-dehydrogenase / 3beta-hydroxysteroid 3-dehydrogenase: hsd17b7.
Step 13: Zymosterol <=> Fecosterol. Reaction R04427. No gene is listed for this step.
Step 14: Fecosterol => Episterol. Reaction R07497. No gene is listed for this step.
Step 15: Episterol <=> 5-Dehydroepisterol. Episterol + 2 Ferrocytochrome b5 + Oxygen + 2 H+ <=> 5-Dehydroepisterol + 2 Ferricytochrome b5 + 2 H2O (R07491, EC 1.14.19.20). Catalysed by Delta7-sterol 5-desaturase: 106514612, 106514613.
Step 16: 5-Dehydroepisterol <=> Ergosta-5,7,22,24(28)-tetraen-3beta-ol. Reaction R07506. No gene is listed for this step.
Step 17: Ergosta-5,7,22,24(28)-tetraen-3beta-ol <=> Ergosterol. Reaction R05641. No gene is listed for this step.
Step 18: Ergosterol => Vitamin D2. Ergosterol + hn <=> Vitamin D2 (R03677). Non-enzymatic.

[Photorespiration (module M00532, partly present)]
Step 1: D-Ribulose 1,5-bisphosphate <=> 2-Phosphoglycolate + 3-Phospho-D-glycerate. Reaction R03140. No gene is listed for this step.
Step 2: 2-Phosphoglycolate <=> Glycolate. 2-Phosphoglycolate + H2O <=> Glycolate + Orthophosphate (R01334, EC 3.1.3.18). Catalysed by phosphoglycolate phosphatase: pgp (106525152).
Step 3: Glycolate + Oxygen <=> Glyoxylate + Hydrogen peroxide (R00475, EC 1.1.3.15). Catalysed by (S)-2-hydroxy-acid oxidase: hao1 (106529449), hao2 (106531923).
Step 4: Hydrogen peroxide <=> Oxygen. 2 Hydrogen peroxide <=> Oxygen + 2 H2O (R00009, EC 1.11.1.6). Catalysed by catalase: cat (106533864).
Step 5: From the product of step 3: Glyoxylate + L-Glutamate <=> 2-Oxoglutarate + Glycine. Glycine + 2-Oxoglutarate <=> Glyoxylate + L-Glutamate (R00372, EC 2.6.1.44). Catalysed by alanine-glyoxylate transaminase / (R)-3-amino-2-methylpropionate-pyruvate transaminase: agxt2 (106518182); alanine-glyoxylate transaminase / serine-glyoxylate transaminase / serine-pyruvate transaminase: agxta (106519389), agxtb (106534622).
- Alternative to step 5: Glyoxylate => Glycine. L-Alanine + Glyoxylate <=> Pyruvate + Glycine (R00369, EC 2.6.1.44). Catalysed by alanine-glyoxylate transaminase / (R)-3-amino-2-methylpropionate-pyruvate transaminase: agxt2; alanine-glyoxylate transaminase / serine-glyoxylate transaminase / serine-pyruvate transaminase: agxta, agxtb.
Step 6: Glycine <=> L-Serine. 5,10-Methylenetetrahydrofolate + Glycine + H2O <=> Tetrahydrofolate + L-Serine (R00945, EC 2.1.2.1). Catalysed by glycine hydroxymethyltransferase: shmt2 (106515133), shmt1 (106520670), 106536297.
Step 7: L-Serine + Glyoxylate <=> Hydroxypyruvate + Glycine (R00588, EC 2.6.1.45). Catalysed by alanine-glyoxylate transaminase / serine-glyoxylate transaminase / serine-pyruvate transaminase: agxta, agxtb.
Step 8: Hydroxypyruvate <=> D-Glycerate. D-Glycerate + NAD+ <=> Hydroxypyruvate + NADH + H+ (R01388, EC 1.1.1.81). Catalysed by glyoxylate/hydroxypyruvate reductase: grhpra (106517205), grhprb (106535084). Alternatively: D-Glycerate + NADP+ <=> Hydroxypyruvate + NADPH + H+ (R01392, EC 1.1.1.79, 1.1.1.81). Catalysed by glyoxylate/hydroxypyruvate reductase: grhpra, grhprb.
Step 9: D-Glycerate <=> 3-Phospho-D-glycerate. Reaction R01514. No gene is listed for this step.
Step 10: From the product of step 7: Glycine <=> Ammonia. Glycine + Tetrahydrofolate + NAD+ <=> 5,10-Methylenetetrahydrofolate + Ammonia + CO2 + NADH + H+ (R01221, EC 1.4.1.27). Catalysed by glycine cleavage system P protein (glycine dehydrogenase): gldc (106528933); dihydrolipoyl dehydrogenase: dld (106518269); glycine cleavage system T protein (aminomethyltransferase): amt (106513081); glycine cleavage system H protein: 106514286, gcshb (106531398).

[C5 isoprenoid biosynthesis, mevalonate pathway (module M00095, partly present)]
Step 1: Acetyl-CoA <=> Acetoacetyl-CoA. 2 Acetyl-CoA <=> CoA + Acetoacetyl-CoA (R00238, EC 2.3.1.16, 2.3.1.9). Catalysed by acetyl-CoA C-acetyltransferase: acat2 (106518631), acat1 (106526518); acetyl-CoA acyltransferase: hadhb (106532026); acetyl-CoA acyltransferase 1: acaa1 (106535425).
Step 2: Acetoacetyl-CoA + Acetyl-CoA <=> (S)-3-Hydroxy-3-methylglutaryl-CoA. (S)-3-Hydroxy-3-methylglutaryl-CoA + CoA <=> Acetyl-CoA + H2O + Acetoacetyl-CoA (R01978, EC 2.3.3.10). Catalysed by hydroxymethylglutaryl-CoA synthase: hmgcs1 (106513794).
Step 3: (S)-3-Hydroxy-3-methylglutaryl-CoA <=> (R)-Mevalonate. (R)-Mevalonate + CoA + 2 NADP+ <=> (S)-3-Hydroxy-3-methylglutaryl-CoA + 2 NADPH + 2 H+ (R02082, EC 1.1.1.34). Catalysed by hydroxymethylglutaryl-CoA reductase (NADPH): 106531768, 106536933.
Step 4: (R)-Mevalonate <=> (R)-5-Phosphomevalonate. ATP + (R)-Mevalonate <=> ADP + (R)-5-Phosphomevalonate (R02245, EC 2.7.1.36). Catalysed by mevalonate kinase: mvk (106534143).
Step 5: (R)-5-Phosphomevalonate <=> (R)-5-Diphosphomevalonate. Reaction R03245. No gene is listed for this step.
Step 6: (R)-5-Diphosphomevalonate <=> Isopentenyl diphosphate. ATP + (R)-5-Diphosphomevalonate <=> ADP + Orthophosphate + Isopentenyl diphosphate + CO2 (R01121, EC 4.1.1.33). Catalysed by diphosphomevalonate decarboxylase: mvda (106513206).
Step 7: Isopentenyl diphosphate <=> Dimethylallyl diphosphate (R01123, EC 5.3.3.2). Catalysed by isopentenyl-diphosphate Delta-isomerase: idi1 (106521123).

[Ornithine-ammonia cycle (module M00978, partly present)]
Step 1: Ammonia <=> L-Glutamine. ATP + L-Glutamate + Ammonia <=> ADP + Orthophosphate + L-Glutamine (R00253, EC 6.3.1.2). Catalysed by glutamine synthetase: glulb (106528814), 106529419, 106534396.
Step 2: L-Glutamine <=> Carbamoyl phosphate. 2 ATP + L-Glutamine + HCO3- + H2O <=> 2 ADP + Orthophosphate + L-Glutamate + Carbamoyl phosphate (R00575, EC 6.3.5.5). Catalysed by carbamoyl-phosphate synthase / aspartate carbamoyltransferase / dihydroorotase: cad (106530344).
Step 3: Carbamoyl phosphate <=> L-Citrulline. Carbamoyl phosphate + L-Ornithine <=> Orthophosphate + L-Citrulline (R01398, EC 2.1.3.3). Catalysed by ornithine carbamoyltransferase: otc (106523954).
Step 4: L-Citrulline <=> N-(L-Arginino)succinate. ATP + L-Citrulline + L-Aspartate <=> AMP + Diphosphate + N-(L-Arginino)succinate (R01954, EC 6.3.4.5). Catalysed by argininosuccinate synthase: ass1 (106522832).
Step 5: N-(L-Arginino)succinate <=> L-Arginine. N-(L-Arginino)succinate <=> Fumarate + L-Arginine (R01086, EC 4.3.2.1). Catalysed by argininosuccinate lyase: 106523455, asl (106532710).
Step 6: L-Arginine <=> CO2 + Ammonia. Reaction R13308. No gene is listed for this step.

[Glyoxylate cycle (module M00012, partly present)]
Step 1: Acetyl-CoA + Oxaloacetate <=> Citrate. Citrate + CoA <=> Acetyl-CoA + H2O + Oxaloacetate (R00351, EC 2.3.3.1). Catalysed by citrate synthase: cs (106522974).
Step 2: Citrate <=> cis-Aconitate. Citrate <=> cis-Aconitate + H2O (R01325, EC 4.2.1.3). Catalysed by aconitate hydratase: aco2 (106520686), aco1 (106523890), aco2 (106532417).
Step 3: cis-Aconitate <=> Isocitrate. Isocitrate <=> cis-Aconitate + H2O (R01900, EC 4.2.1.3). Catalysed by aconitate hydratase: aco2, aco1.
Step 4: Isocitrate <=> Glyoxylate. Reaction R00479. No gene is listed for this step.
Step 5: Acetyl-CoA + Glyoxylate => (S)-Malate. Reaction R00472 or R00473 then R10612. No gene is listed for this step.
Step 6: (S)-Malate <=> Oxaloacetate. (S)-Malate + NAD+ <=> Oxaloacetate + NADH + H+ (R00342, EC 1.1.1.37). Catalysed by malate dehydrogenase: mdh1ab (106526766), 106536176; malate dehydrogenase: mdh2 (106536790).

[Further reactions]
- Obtusifoliol <=> 4alpha-Methyl-5alpha-ergosta-8,14,24(28)-trien-3beta-ol. Obtusifoliol + 3 [Reduced NADPH---hemoprotein reductase] + 3 Oxygen <=> 4alpha-Methyl-5alpha-ergosta-8,14,24(28)-trien-3beta-ol + Formate + 3 [Oxidized NADPH---hemoprotein reductase] + 4 H2O (R05731, EC 1.14.14.154). Catalysed by sterol 14alpha-demethylase: cyp51a1.
- 4alpha-Methyl-5alpha-ergosta-8,14,24(28)-trien-3beta-ol <=> 4alpha-Methylfecosterol. 4alpha-Methyl-5alpha-ergosta-8,14,24(28)-trien-3beta-ol + NADPH + H+ <=> 4alpha-Methylfecosterol + NADP+ (R07483, EC 1.3.1.70). Catalysed by Delta14-sterol reductase: tm7sf2.
- 4alpha-Methylfecosterol <=> 24-Methylenelophenol (R07484, EC 5.3.3.5). Catalysed by cholestenol Delta-isomerase: ebp (106524384).
- Delta7-Avenasterol <=> 5-Dehydroavenasterol. Delta7-Avenasterol + 2 Ferrocytochrome b5 + Oxygen + 2 H+ <=> 5-Dehydroavenasterol + 2 Ferricytochrome b5 + 2 H2O (R07486, EC 1.14.19.20). Catalysed by Delta7-sterol 5-desaturase: 106514612, 106514613.
- 5-Dehydroavenasterol <=> Isofucosterol (R07487, EC 1.3.1.21). Catalysed by 7-dehydrocholesterol reductase: dhcr7 (106522244).
- Isofucosterol <=> beta-Sitosterol. Isofucosterol + NADPH + H+ <=> beta-Sitosterol + NADP+ (R07488, EC 1.3.1.-). Catalysed by Delta24-sterol reductase: dhcr24 (106536488).
- 5-Dehydroepisterol <=> 24-Methylenecholesterol (R07492, EC 1.3.1.21). Catalysed by 7-dehydrocholesterol reductase: dhcr7.
- 24-Methylenecholesterol <=> Campesterol. 24-Methylenecholesterol + NADPH + H+ <=> Campesterol + NADP+ (R07493, EC 1.3.1.-). Catalysed by Delta24-sterol reductase: dhcr24.
- OPC8-CoA <=> trans-2-Enoyl-OPC8-CoA. OPC8-CoA + FAD <=> trans-2-Enoyl-OPC8-CoA + FADH2 (R07888, EC 1.3.3.6). Catalysed by acyl-CoA oxidase: acox1 (106518764), acox3 (106535206).
- 3-Oxo-OPC8-CoA <=> OPC6-CoA. OPC6-CoA + Acetyl-CoA <=> CoA + 3-Oxo-OPC8-CoA (R07891, EC 2.3.1.16). Catalysed by acetyl-CoA acyltransferase 1: acaa1.
- OPC6-CoA <=> trans-2-Enoyl-OPC6-CoA. OPC6-CoA + FAD <=> trans-2-Enoyl-OPC6-CoA + FADH2 (R07892, EC 1.3.3.6). Catalysed by acyl-CoA oxidase: acox1, acox3.
- 3-Oxo-OPC6-CoA <=> OPC4-CoA. OPC4-CoA + Acetyl-CoA <=> CoA + 3-Oxo-OPC6-CoA (R07895, EC 2.3.1.16). Catalysed by acetyl-CoA acyltransferase 1: acaa1.
- OPC4-CoA <=> trans-2-Enoyl-OPC4-CoA. OPC4-CoA + FAD <=> trans-2-Enoyl-OPC4-CoA + FADH2 (R07896, EC 1.3.3.6). Catalysed by acyl-CoA oxidase: acox1, acox3.
- 3-Oxo-OPC4-CoA <=> (+)-7-Isojasmonic acid CoA. (+)-7-Isojasmonic acid CoA + Acetyl-CoA <=> CoA + 3-Oxo-OPC4-CoA (R07899, EC 2.3.1.16). Catalysed by acetyl-CoA acyltransferase 1: acaa1.
- 3-Methyl-2-oxobutanoic acid <=> L-Valine. L-Valine + 2-Oxoglutarate <=> 3-Methyl-2-oxobutanoic acid + L-Glutamate (R01214, EC 2.6.1.42). Catalysed by branched-chain amino acid aminotransferase: bcat2 (106524807).
- (S)-3-Methyl-2-oxopentanoic acid <=> L-Isoleucine. L-Isoleucine + 2-Oxoglutarate <=> (S)-3-Methyl-2-oxopentanoic acid + L-Glutamate (R02199, EC 2.6.1.42). Catalysed by branched-chain amino acid aminotransferase: bcat2.
- L-Glutamate <=> L-Glutamyl-tRNA(Glu). tRNA(Glu) + L-Glutamate + ATP <=> L-Glutamyl-tRNA(Glu) + Diphosphate + AMP (R05578, EC 6.1.1.17). Catalysed by glutamyl-tRNA synthetase: ears2 (106522711); bifunctional glutamyl/prolyl-tRNA synthetase: eprs1 (106524266).
- Riboflavin <=> FMN. ATP + Riboflavin <=> ADP + FMN (R00549, EC 2.7.1.26). Catalysed by riboflavin kinase: rfk (106523818).
- FMN <=> FAD. ATP + FMN <=> Diphosphate + FAD (R00161, EC 2.7.7.2). Catalysed by FAD synthetase: flad1 (106529898).
- 4-Hydroxybenzoate + all-trans-Polyprenyl diphosphate <=> 4-Hydroxy-3-polyprenylbenzoate. all-trans-Polyprenyl diphosphate + 4-Hydroxybenzoate <=> 4-Hydroxy-3-polyprenylbenzoate + Diphosphate (R05000, EC 2.5.1.39). Catalysed by 4-hydroxybenzoate polyprenyltransferase: coq2 (106528935).
- 2-Methoxy-6-all-trans-polyprenyl-1,4-benzoquinol <=> 5-Methoxy-2-methyl-3-(all-trans-polyprenyl)benzene-1,4-diol. S-Adenosyl-L-methionine + 2-Methoxy-6-all-trans-polyprenyl-1,4-benzoquinol <=> S-Adenosyl-L-homocysteine + 5-Methoxy-2-methyl-3-(all-trans-polyprenyl)benzene-1,4-diol (R09737, EC 2.1.1.201). Catalysed by 2-methoxy-6-polyprenyl-1,4-benzoquinol methylase: coq5 (106519465).
- 5-Methoxy-2-methyl-3-(all-trans-polyprenyl)benzene-1,4-diol <=> 3-Demethylubiquinol. 5-Methoxy-2-methyl-3-(all-trans-polyprenyl)benzene-1,4-diol + Reduced acceptor + Oxygen <=> 3-Demethylubiquinol + Acceptor + H2O (R12067, EC 1.14.99.60). Catalysed by 3-demethoxyubiquinol 3-hydroxylase: coq7 (106524630).
- D-Fructose 6-phosphate <=> D-Mannose 6-phosphate. D-Mannose 6-phosphate <=> D-Fructose 6-phosphate (R00772, EC 5.3.1.8). Catalysed by mannose-6-phosphate isomerase: mpi (106526637).
- D-Mannose 6-phosphate <=> D-Mannose 1-phosphate (R01818, EC 5.4.2.8). Catalysed by phosphomannomutase: pmm2 (106511309), pmm1 (106520687).
- D-Mannose 1-phosphate <=> GDP-mannose. GTP + D-Mannose 1-phosphate <=> Diphosphate + GDP-mannose (R00885, EC 2.7.7.13). Catalysed by mannose-1-phosphate guanylyltransferase: gmppb (106525051), gmppaa (106525763).
- L-Galactose <=> L-Galactono-1,4-lactone. L-Galactose + NAD+ <=> L-Galactono-1,4-lactone + NADH + H+ (R07675, EC 1.1.1.122). Catalysed by D-threo-aldose 1-dehydrogenase: hsd17b14 (106524817).
- L-Methionine <=> S-Adenosyl-L-methionine. Orthophosphate + Diphosphate + S-Adenosyl-L-methionine <=> ATP + L-Methionine + H2O (R00177, EC 2.5.1.6). Catalysed by S-adenosylmethionine synthetase: mat2aa (106514506), mat2ab (106523779), mat1a (106530305), 106531223, mat2b (106532556).
- L-Tryptophan <=> Tryptamine. L-Tryptophan <=> Tryptamine + CO2 (R00685, EC 4.1.1.105, 4.1.1.28). Catalysed by aromatic-L-amino-acid/L-tryptophan decarboxylase: ddc (106514240).
- Amylose <=> Starch (R02110, EC 2.4.1.18). Catalysed by 1,4-alpha-glucan branching enzyme: gbe1b (106520569).
- L-Aspartate <=> beta-Alanine. L-Aspartate <=> beta-Alanine + CO2 (R00489, EC 4.1.1.11, 4.1.1.15). Catalysed by glutamate decarboxylase: gad1 (106512811), 106513813, gad2 (106515551); sulfinoalanine decarboxylase / aspartate 1-decarboxylase: gadl1 (106519272), csad (106524434).
- dTDP-glucose <=> dTDP-4-oxo-6-deoxy-D-glucose. dTDP-glucose <=> dTDP-4-oxo-6-deoxy-D-glucose + H2O (R06513, EC 4.2.1.46). Catalysed by dTDP-glucose 4,6-dehydratase: tgds (106529292).
- Phenylpyruvate <=> L-Phenylalanine. L-Phenylalanine + 2-Oxoglutarate <=> Phenylpyruvate + L-Glutamate (R00694, EC 2.6.1.1, 2.6.1.5). Catalysed by tyrosine aminotransferase: tat (106536583); aspartate aminotransferase, cytoplasmic: got1 (106528295); aspartate aminotransferase, mitochondrial: got2 (106532191).
- 24-Methylenecholesterol <=> 24-epi-Campesterol. 24-Methylenecholesterol + NADPH + H+ <=> 24-epi-Campesterol + NADP+ (R11096, EC 1.3.1.-). Catalysed by Delta24-sterol reductase: dhcr24.
- trans,trans-Farnesyl diphosphate <=> ditrans,polycis-Polyprenyl diphosphate. trans,trans-Farnesyl diphosphate + n Isopentenyl diphosphate <=> ditrans,polycis-Polyprenyl diphosphate + n Diphosphate (R05556, EC 2.5.1.87). Catalysed by ditrans,polycis-polyprenyl diphosphate synthase: dhdds (106532228); dehydrodolichyl diphosphate syntase complex subunit NUS1: nus1 (106518274).
- trans,trans-Farnesyl diphosphate <=> all-trans-Decaprenyl diphosphate. trans,trans-Farnesyl diphosphate + 7 Isopentenyl diphosphate <=> all-trans-Decaprenyl diphosphate + 7 Diphosphate (R09249, EC 2.5.1.91). Catalysed by decaprenyl-diphosphate synthase subunit 1: pdss1 (106515557); decaprenyl-diphosphate synthase subunit 2: pdss2 (106518424).
- trans,trans-Farnesyl diphosphate <=> S-Farnesyl protein. trans,trans-Farnesyl diphosphate + Protein-cysteine <=> S-Farnesyl protein + Diphosphate (R09844, EC 2.5.1.58). Catalysed by protein farnesyltransferase subunit beta: fntb (106522425); protein farnesyltransferase/geranylgeranyltransferase type-1 subunit alpha: fnta (106518960).
- S-Farnesyl protein <=> Protein C-terminal S-farnesyl-L-cysteine. S-Farnesyl protein + H2O <=> Protein C-terminal S-farnesyl-L-cysteine + Peptide (R09845, EC 3.4.24.84). Catalysed by STE24 endopeptidase: zmpste24 (106522107); intramembrane prenyl-peptidase: rce1a (106533202).
- Protein C-terminal S-farnesyl-L-cysteine <=> Protein C-terminal S-farnesyl-L-cysteine methyl ester. S-Adenosyl-L-methionine + Protein C-terminal S-farnesyl-L-cysteine <=> S-Adenosyl-L-homocysteine + Protein C-terminal S-farnesyl-L-cysteine methyl ester (R04496, EC 2.1.1.100). Catalysed by protein-S-isoprenylcysteine O-methyltransferase: icmt (106529330).
- Farnesylcysteine <=> 2-trans,6-trans-Farnesal. Farnesylcysteine + Oxygen + H2O <=> 2-trans,6-trans-Farnesal + L-Cysteine + Hydrogen peroxide (R09562, EC 1.8.3.5, 1.8.3.6). Catalysed by prenylcysteine oxidase / farnesylcysteine lyase: pcyox1 (106514514), pcyox1l (106524041).
- Lanosterol <=> 4,4-Dimethyl-5alpha-cholesta-8,14,24-trien-3beta-ol. Lanosterol + 6 Reduced ferredoxin + 6 H+ + 3 Oxygen <=> 4,4-Dimethyl-5alpha-cholesta-8,14,24-trien-3beta-ol + Formate + 6 Oxidized ferredoxin + 4 H2O (R12323, EC 1.14.15.36). Catalysed by sterol 14alpha-demethylase: cyp51a1.
- Zymosterol <=> 5alpha-Cholest-8-en-3beta-ol. Zymosterol + NADPH + H+ <=> 5alpha-Cholest-8-en-3beta-ol + NADP+ (R07498, EC 1.3.1.72). Catalysed by Delta24-sterol reductase: dhcr24.
- Acyl-carrier protein + Malonyl-CoA <=> Malonyl-[acyl-carrier protein]. Malonyl-CoA + Acyl-carrier protein <=> CoA + Malonyl-[acyl-carrier protein] (R01626, EC 2.3.1.39). Catalysed by [acyl-carrier-protein] S-malonyltransferase: mcat (106514798).
- Acetyl-CoA + Oxaloacetate <=> Citrate. ATP + Citrate + CoA <=> ADP + Orthophosphate + Acetyl-CoA + Oxaloacetate (R00352, EC 2.3.3.8). Catalysed by ATP citrate (pro-S)-lyase: aclyb (106516978), aclya (106527937).
- Acetyl-CoA <=> Malonyl-CoA. ATP + Acetyl-CoA + HCO3- <=> ADP + Orthophosphate + Malonyl-CoA (R00742, EC 6.4.1.2). Catalysed by acetyl-CoA carboxylase / biotin carboxylase 2: acacb (106521707); acetyl-CoA carboxylase / biotin carboxylase 1: acaca (106516451).
- Acetaldehyde <=> Acetate. Acetaldehyde + NAD+ + H2O <=> Acetate + NADH + H+ (R00710, EC 1.2.1.3). Catalysed by aldehyde dehydrogenase (NAD+): 106511146, 106512193, aldh3a2b (106523457), aldh16a1 (106526791), aldh2 (106527006), 106528325; aldehyde dehydrogenase family 9 member A1: aldh9a1b (106527178), aldh9a1a.1 (106529303); aldehyde dehydrogenase family 7 member A1: aldh7a1 (106511506).
- Acetate <=> Acetyl-CoA. ATP + Acetate + CoA <=> AMP + Diphosphate + Acetyl-CoA (R00235, EC 6.2.1.1). Catalysed by acetyl-CoA synthetase: 106516928, acss2l (106525793), acss2 (106533689), acss1 (106533940).
- Propanoyl-CoA + Acetyl-CoA <=> 2-Methylacetoacetyl-CoA. Propanoyl-CoA + Acetyl-CoA <=> CoA + 2-Methylacetoacetyl-CoA (R00927, EC 2.3.1.16). Catalysed by acetyl-CoA acyltransferase: hadhb; acetyl-CoA acyltransferase 1: acaa1.
- cis-beta-D-Glucosyl-2-hydroxycinnamate <=> cis-2-Hydroxycinnamate. cis-beta-D-Glucosyl-2-hydroxycinnamate + H2O <=> cis-2-Hydroxycinnamate + D-Glucose (R04998, EC 3.2.1.21). Catalysed by beta-glucosidase: gba3 (106514855).
- Acetaldehyde <=> Acetate. Acetaldehyde + NADP+ + H2O <=> Acetate + NADPH + H+ (R00711, EC 1.2.1.5). Catalysed by aldehyde dehydrogenase (NAD(P)+): aldh3b1 (106528997), aldh3b4 (106534142).
- Very-long-chain acyl-CoA + Malonyl-CoA <=> Very-long-chain 3-oxoacyl-CoA. Very-long-chain acyl-CoA + Malonyl-CoA <=> Very-long-chain 3-oxoacyl-CoA + CO2 + CoA (R10825, EC 2.3.1.199). Catalysed by elongation of very long chain fatty acids protein 6: elovl6 (106513244), 106536378, 106536687; elongation of very long chain fatty acids protein 5: elovl5 (106523809); elongation of very long chain fatty acids protein 1: elovl1b (106513888), elovl1a (106534581); elongation of very long chain fatty acids protein 4: elovl8b (106513874), elovl4a (106514216), elovl4 (106520030); elongation of very long chain fatty acids protein 7: elovl7a (106513731).
- Malonyl-CoA <=> Dodecanoyl-[acyl-carrier protein]. Malonyl-CoA + Acetyl-CoA <=> Dodecanoyl-[acyl-carrier protein] (R11671). Catalysed by [acyl-carrier-protein] S-malonyltransferase: mcat.
- 4-Hydroxybenzoate + all-trans-Nonaprenyl diphosphate <=> 3-Nonaprenyl-4-hydroxybenzoate. all-trans-Nonaprenyl diphosphate + 4-Hydroxybenzoate <=> Diphosphate + 3-Nonaprenyl-4-hydroxybenzoate (R07273, EC 2.5.1.39). Catalysed by 4-hydroxybenzoate polyprenyltransferase: coq2.
- (9Z,12Z,15Z)-Octadecatrienoic acid <=> Stearidonic acid. (9Z,12Z,15Z)-Octadecatrienoic acid + Reduced acceptor + Oxygen <=> Stearidonic acid + Acceptor + 2 H2O (R07861, EC 1.14.19.-). Catalysed by acyl-CoA 6-desaturase (Delta-6 desaturase): 106521189, fads2 (106521190), 106521191.
- L-Aspartate <=> Oxaloacetate. L-Aspartate + 2-Oxoglutarate <=> Oxaloacetate + L-Glutamate (R00355, EC 2.6.1.1). Catalysed by aspartate aminotransferase, cytoplasmic: got1; aspartate aminotransferase, mitochondrial: got2.
- Pyruvate <=> Phosphoenolpyruvate. ATP + Pyruvate <=> ADP + Phosphoenolpyruvate (R00200, EC 2.7.1.40). Catalysed by pyruvate kinase: pklr (106515092), 106517251, pkmb (106526839).
- Pyruvate <=> Acetyl-CoA. Pyruvate + CoA + NAD+ <=> Acetyl-CoA + CO2 + NADH + H+ (R00209, EC 1.2.1.104). Catalysed by pyruvate dehydrogenase E1 component subunit alpha: 106526126, pdha1 (106531840); pyruvate dehydrogenase E1 component subunit beta: pdhb (106522351); dihydrolipoyl dehydrogenase: dld; pyruvate dehydrogenase E2 component (dihydrolipoyllysine-residue acetyltransferase): dlat (106514065).
